Tetrahydrobiopterin metabolism in Capnocytophaga sp oral taxon 338 str F0234
Subsystem of AGORA2 Capnocytophaga sp oral taxon 338 str F0234, a genome-scale metabolic model of Capnocytophaga sp oral taxon 338 str F0234, version 2.01. It holds 3 reactions and 2 genes.

reaction | equation | compartment | EC | gene rule | PMID
6, 7-Dihydropteridine Reductase | 6,7-dihydrobiopterin + H+ + NADH → NAD+ + 5,6,7,8-tetrahydrobiopterin | cytosol | 1.5.1.34 | HMPREF9071_RS11005 | -
GTP Cyclohydrolase I | GTP + H2O → 7,8-dihydroneopterin 3-triphosphate(4-) + Formate + H+ | cytosol | 3.5.4.16 | HMPREF9071_RS09750 | -
NADPH:6, 7-Dihydropteridine Oxidoreductase Ec:1.5.1.34 | 6,7-dihydrobiopterin + H+ + NADPH → NADP+ + 5,6,7,8-tetrahydrobiopterin | cytosol | - | HMPREF9071_RS11005 | -